One subsystem of Nitrosomonas_europaea_ATCC_19718_SEED_model (chaplenf/microBiome-v3.4), a genome-scale metabolic model of Nitrosomonas europaea ATCC 19718: 3 reactions and 3 genes.
The model file names no subsystems; reactions are grouped by the subsystem or pathway that their identifiers have in BiGG, VMH, KEGG or MetaCyc, so a group may be only a fragment of its pathway.

- ATP + L-Alanine + UDP-MurNAc => ADP + Phosphate + H+ + UDP-N-acetylmuramoyl-L-alanine in the cytosol. UDP-N-acetylmuramate:L-alanine ligase (ADP-forming) (EC 6.3.2.8), encoded by peg.964.
- ATP + D-Glutamate + UDP-N-acetylmuramoyl-L-alanine => ADP + Phosphate + H+ + UDP-N-acetylmuramoyl-L-alanyl-D-glutamate in the cytosol. UDP-N-acetylmuramoyl-L-alanine:D-glutamate ligase(ADP-forming) (EC 6.3.2.9), encoded by peg.961.
- L-Glutamate <=> D-Glutamate in the cytosol. L-Glutamate racemase (EC 5.1.1.3), encoded by peg.435.

Subsystem: D-Glutamine and D-glutamate metabolism